propanoyl-CoA degradation II in an organism or community that the file does not name
Subsystem of SRR22360831_bin.3 (ParkinsonLab/Chicken_microbiome), a genome-scale metabolic model of an organism or community that the file does not name. It holds 3 reactions and 1 gene.
The model file names no subsystems; reactions are grouped by the subsystem or pathway that their identifiers have in BiGG, VMH, KEGG or MetaCyc, so a group may be only a fragment of its pathway.

1. 3-Oxopropanoate:NAD+ oxidoreductase (decarboxylating, CoA-acetylating) (rxn00501_c0), EC 1.2.1.18
   NAD + CoA + 3-Oxopropanoate => NADH + Acetyl-CoA + CO2  (cytosol)
   Genes: k141_103231_2213_747

2. 3-Oxopropanoate:NADP+ oxidoreductase (decarboxylating, CoA-acetylating) (rxn00502_c0), EC 1.2.1.18
   CoA + NADP + 3-Oxopropanoate => Acetyl-CoA + NADPH + CO2  (cytosol)
   Genes: k141_103231_2213_747

3. 3-oxopropanoate:NADP+ oxidoreductase (CoA-malonylating) (rxn00532_c0), EC 1.2.1.18
   CoA + NADP + 3-Oxopropanoate <=> H+ + NADPH + Malonyl-CoA  (cytosol)
   Genes: k141_103231_2213_747